Limonene and pinene degradation in Homo sapiens
Subsystem of Path2Models BMID000000140905, a genome-scale metabolic model of Homo sapiens. It holds 3 reactions and 2 genes.
The model assigns no subsystems; reactions are grouped by the KEGG pathway of their KEGG reaction, so a group may be only a fragment of its pathway. Arrows are two-way because the pipeline did not curate directions.

1. (-)-Limonene,NADPH:oxygen oxidoreductase (7-hydroxylating), EC 1.14.13.49
   (4S)-perillyl alcohol + H2O + NADP(+) <=> H(+) + dioxygen + NADPH + (4S)-limonene  (intracellular)
   Genes: MetaCyc_HS06458_MONOMER or MetaCyc_HS09293_MONOMER
   KEGG R02470

2. (-)-Limonene,NADPH:oxygen oxidoreductase (6-hydroxylating), EC 1.14.13.48
   H(+) + dioxygen + NADPH + (4S)-limonene <=> (-)-trans-carveol + H2O + NADP(+)  (intracellular)
   Genes: MetaCyc_HS09293_MONOMER
   KEGG R02468

3. (R)-limonene,NADPH: oxygen oxidoreductase (6-hydroxylating), EC 1.14.13.80
   H(+) + dioxygen + NADPH + (4R)-limonene <=> (1R,5S)-carveol + H2O + NADP(+)  (intracellular)
   Genes: MetaCyc_HS09293_MONOMER
   KEGG R06119

Genes: MetaCyc_HS06458_MONOMER, MetaCyc_HS09293_MONOMER